One subsystem of reduced_model_ZeLa_P6_Bio144 (LewisLabUCSD/iCHO3K), a genome-scale metabolic model of an organism or community that the file does not name: 3 reactions and 4 genes.

1. cysteinesulfinic acid oxidase
   o2 + 2 3-sulfino-l-alanine -> 2 l-cysteate  (cytosol)

2. 3-Sulfino-L-alanine carboxy-lyase, reversible
   H+ + 3-sulfino-l-alanine <-> co2 + hypotaurine; 2-aminoethanesulfinic acid  (cytosol)
   Genes: Gadl1 or Gad1 or Gad2

3. Cysteamine dioxygenase, EC 1.13.11.19
   o2 + cysteamine -> H+ + hypotaurine; 2-aminoethanesulfinic acid  (cytosol)
   Genes: LOC113833430

Subsystem: TAURINE AND HYPOTAURINE METABOLISM